One subsystem of ModelinRefCondition_thmpp (SystemsBioinformatics/cbmpy), a genome-scale metabolic model of an organism or community that the file does not name: 23 reactions.
The model file names no subsystems; reactions are grouped by the subsystem or pathway that their identifiers have in BiGG, VMH, KEGG or MetaCyc, so a group may be only a fragment of its pathway.

1. Phosphatidate phosphatase (n-C18_3)
   H2O + 1,2-dioctadec-6-9-12-trienoyl-sn-glycerol 3-phosphate => Phosphate + 1,2-Diacyl-sn-glycerol (dioctadec-6-9-12-trienoyl, n-C18_3)  (cytosol)

2. UDPgalactose_1,2-diacylglycerol 3-beta-D-galactosyltransferase (n-C18_3)
   UDPgalactose + 1,2-Diacyl-sn-glycerol (dioctadec-6-9-12-trienoyl, n-C18_3) => H+ + UDP + 1,2-Diacyl-3-beta-D-galactosyl-sn-glycerol (n-C18_3)  (cytosol)

3. digalactosyldiacylglycerol synthase (n-C18_3)
   UDPgalactose + 1,2-Diacyl-3-beta-D-galactosyl-sn-glycerol (n-C18_3) => UDP + Digalactosyl-diacylglycerol(n-C18_3)  (cytosol)

4. Phosphatidate phosphatase (n-C18_1)
   H2O + 1,2-dioctadec-9-enoyl-sn-glycerol 3-phosphate => Phosphate + 1,2-Diacyl-sn-glycerol (dioctadec-9-enoyl, n-C18_1)  (cytosol)

5. UDPgalactose_1,2-diacylglycerol 3-beta-D-galactosyltransferase (n-C18_1)
   UDPgalactose + 1,2-Diacyl-sn-glycerol (dioctadec-9-enoyl, n-C18_1) => H+ + UDP + 1,2-Diacyl-3-beta-D-galactosyl-sn-glycerol (n-C18_1)  (cytosol)

6. digalactosyldiacylglycerol synthase (n-C18_1)
   UDPgalactose + 1,2-Diacyl-3-beta-D-galactosyl-sn-glycerol (n-C18_1) => UDP + Digalactosyl-diacylglycerol(n-C18_1)  (cytosol)

7. Phosphatidate phosphatase (n-C18_4)
   H2O + 1,2-dioctadec-6-9-12-15-tetraenoyl-sn-glycerol 3-phosphate => Phosphate + 1,2-Diacyl-sn-glycerol (dioctadec-6-9-12-15-tetraenoyl, n-C18_4)  (cytosol)

8. UDPgalactose_1,2-diacylglycerol 3-beta-D-galactosyltransferase (n-C18_4)
   UDPgalactose + 1,2-Diacyl-sn-glycerol (dioctadec-6-9-12-15-tetraenoyl, n-C18_4) => H+ + UDP + 1,2-Diacyl-3-beta-D-galactosyl-sn-glycerol (n-C18_4)  (cytosol)

9. digalactosyldiacylglycerol synthase (n-C18_4)
   UDPgalactose + 1,2-Diacyl-3-beta-D-galactosyl-sn-glycerol (n-C18_4) => UDP + Digalactosyl-diacylglycerol(n-C18_4)  (cytosol)

10. Phosphatidate phosphatase (n-C18_2)
   H2O + 1,2-dioctadec-9-12-dienoyl-sn-glycerol 3-phosphate => Phosphate + 1,2-Diacyl-sn-glycerol (dioctadec-9-12-dienoyl, n-C18_2)  (cytosol)

11. UDPgalactose_1,2-diacylglycerol 3-beta-D-galactosyltransferase (n-C18_2)
   UDPgalactose + 1,2-Diacyl-sn-glycerol (dioctadec-9-12-dienoyl, n-C18_2) => H+ + UDP + 1,2-Diacyl-3-beta-D-galactosyl-sn-glycerol (n-C18_2)  (cytosol)

12. digalactosyldiacylglycerol synthase (n-C18_2)
   UDPgalactose + 1,2-Diacyl-3-beta-D-galactosyl-sn-glycerol (n-C18_2) => UDP + Digalactosyl-diacylglycerol(n-C18_2)  (cytosol)

13. UDPgalactose_1,2-diacylglycerol 3-beta-D-galactosyltransferase (n-C16_0)
   UDPgalactose + 1,2-Diacyl-sn-glycerol (dihexadecanoyl, n-C16_0) => H+ + 1,2-Diacyl-3-beta-D-galactosyl-sn-glycerol (n-C16) + UDP  (cytosol)

14. digalactosyldiacylglycerol synthase (n-C16_0)
   UDPgalactose + 1,2-Diacyl-3-beta-D-galactosyl-sn-glycerol (n-C16) => Digalactosyl-diacylglycerol(n-C16) + UDP  (cytosol)

15. UDPgalactose_1,2-diacylglycerol 3-beta-D-galactosyltransferase (n-C16_1)
   UDPgalactose + 1,2-Diacyl-sn-glycerol (dihexadec-9-enoyl, n-C16_1) => H+ + UDP + 1,2-Diacyl-3-beta-D-galactosyl-sn-glycerol (n-C16_1)  (cytosol)

16. digalactosyldiacylglycerol synthase (n-C16_1)
   UDPgalactose + 1,2-Diacyl-3-beta-D-galactosyl-sn-glycerol (n-C16_1) => UDP + Digalactosyl-diacylglycerol(n-C16_1)  (cytosol)

17. UDPgalactose_1,2-diacylglycerol 3-beta-D-galactosyltransferase (n-C18_1)
   UDPgalactose + 1,2-Diacyl-sn-glycerol (dioctadec-11-enoyl, n-C18_1) => H+ + UDP + 1,2-Diacyl-3-beta-D-galactosyl-sn-glycerol (n-C18_1)  (cytosol)

18. digalactosyldiacylglycerol synthase (n-C18_1)
   UDPgalactose + 1,2-Diacyl-3-beta-D-galactosyl-sn-glycerol (n-C18_1) => UDP + Digalactosyl-diacylglycerol(n-C18_1)  (cytosol)

19. UDPgalactose_1,2-diacylglycerol 3-beta-D-galactosyltransferase (n-C18_0)
   UDPgalactose + 1,2-Diacyl-sn-glycerol (dioctadecanoyl, n-C18_0) => H+ + UDP + 1,2-Diacyl-3-beta-D-galactosyl-sn-glycerol (n-C18_0)  (cytosol)

20. digalactosyldiacylglycerol synthase (n-C18_0)
   UDPgalactose + 1,2-Diacyl-3-beta-D-galactosyl-sn-glycerol (n-C18_0) => UDP + Digalactosyl-diacylglycerol(n-C18_0)  (cytosol)

21. Phosphatidate phosphatase (n-C18_3)
   H2O + 1,2-dioctadec-9-12-15-trienoyl-sn-glycerol 3-phosphate => Phosphate + 1,2-Diacyl-sn-glycerol (dioctadec-9-12-15-trienoyl, n-C18_3)  (cytosol)

22. UDPgalactose_1,2-diacylglycerol 3-beta-D-galactosyltransferase (n-C18_3)
   UDPgalactose + 1,2-Diacyl-sn-glycerol (dioctadec-9-12-15-trienoyl, n-C18_3) => H+ + UDP + 1,2-Diacyl-3-beta-D-galactosyl-sn-glycerol (n-C18_3)  (cytosol)

23. digalactosyldiacylglycerol synthase (n-C18_3)
   UDPgalactose + 1,2-Diacyl-3-beta-D-galactosyl-sn-glycerol (n-C18_3) => UDP + Digalactosyl-diacylglycerol(n-C18_3)  (cytosol)

Subsystem: Galactolipids metabolism